Transport, Outer Membrane in Escherichia coli (genome 562.17622)
Subsystem of BiGGr 562_17622, a genome-scale metabolic model of Escherichia coli (genome 562.17622). It holds 39 reactions and 20 genes.
The model file names no subsystems; reactions are grouped by the subsystem or pathway that their identifiers have in BiGG, VMH, KEGG or MetaCyc, so a group may be only a fragment of its pathway.

reaction | equation | compartment | EC | gene rule | PMID
GUAtex: Guanine transport via diffusion (extracellular to periplasm) | guanine [extracellular space] ⇌ guanine [periplasm] | several | - | EPDCJKAB_03500 | -
INStex: inosine transport via diffusion (extracellular to periplasm) | inosine [extracellular space] ⇌ inosine [periplasm] | several | - | EPDCJKAB_03500 | -
MALTtexi: maltoseMaltotriose transport via diffusion (extracellular to periplasm) irreversible | maltose [extracellular space] → maltose [periplasm] | several | - | EPDCJKAB_04382 | -
DURItex: deoxyuridine transport via diffusion (extracellular to periplasm) | 2'-deoxyuridine [extracellular space] ⇌ 2'-deoxyuridine [periplasm] | several | - | EPDCJKAB_03500 | -
ARBTNtex: aerobactin secretion (to extracellular) | aerobactinate(3-) [periplasm] + hydron [periplasm] → aerobactinate(3-) [extracellular space] + hydron [cytosol] | several | - | - | -
URItex: uridine transport via diffusion (extracellular to periplasm) | uridine [extracellular space] ⇌ uridine [periplasm] | several | - | EPDCJKAB_03500 | -
PHEMEtiex: protoheme transport irreversible out via diffusion (periplasm to extracellular) | ferroheme b(2-) [periplasm] → ferroheme b(2-) [extracellular space] | several | - | - | -
ADNtex: adenosine transport via diffusion (extracellular to periplasm) | adenosine [extracellular space] ⇌ adenosine [periplasm] | several | - | EPDCJKAB_03500 | -
DADNtex: deoxyadenosine transport via diffusion (extracellular to periplasm) | 2'-deoxyadenosine [extracellular space] ⇌ 2'-deoxyadenosine [periplasm] | several | - | EPDCJKAB_03500 | -
DCYTtex: deoxycytidine transport via diffusion (extracellular to periplasm) | 2'-deoxycytidine [extracellular space] ⇌ 2'-deoxycytidine [periplasm] | several | - | EPDCJKAB_03500 | -
ACNAMtex: N-acetylneuraminate transport via diffusion (extracellular to periplasm) | N-acetyl-beta-neuraminate [extracellular space] ⇌ N-acetyl-beta-neuraminate [periplasm] | several | - | EPDCJKAB_04011 or EPDCJKAB_02944 or EPDCJKAB_01561 | -
CUt3: copper transport out via proton antiport | copper(1+) [cytosol] + hydron [extracellular space] → copper(1+) [extracellular space] + hydron [cytosol] | several | - | EPDCJKAB_03370 and EPDCJKAB_03368 and EPDCJKAB_03369 and EPDCJKAB_03367 | -
MINOHPtexi: myo-inositol phosphate transport via diffusion (extracellular to periplasm) | myo-inositol hexakisphosphate(12-) [extracellular space] → myo-inositol hexakisphosphate(12-) [periplasm] | several | - | - | -
CMtpp: Chloramphenicol transport via TolC system | chloramphenicol [periplasm] + hydron [periplasm] → chloramphenicol [extracellular space] + hydron [cytosol] | several | - | (EPDCJKAB_03449 and EPDCJKAB_00679 and EPDCJKAB_01330) or (EPDCJKAB_03449 and EPDCJKAB_00679 and EPDCJKAB_03450) | -
MINCYCtpp: Minocycline transport via TolC system | hydron [periplasm] + minocycline zwitterion [periplasm] → hydron [cytosol] + minocycline zwitterion [extracellular space] | several | - | (EPDCJKAB_03449 and EPDCJKAB_00679 and EPDCJKAB_01330) or (EPDCJKAB_03449 and EPDCJKAB_00679 and EPDCJKAB_03450) | -
DOXRBCNtpp: Doxorubicin transport via TolC system | doxorubicin [periplasm] + hydron [periplasm] → doxorubicin [extracellular space] + hydron [cytosol] | several | - | (EPDCJKAB_03449 and EPDCJKAB_00679 and EPDCJKAB_03450) or (EPDCJKAB_03449 and EPDCJKAB_00679 and EPDCJKAB_01330) | -
TTRCYCtpp: Tetracycline transport via TolC system | hydron [periplasm] + tetracycline zwitterion [periplasm] → hydron [cytosol] + tetracycline zwitterion [extracellular space] | several | - | (EPDCJKAB_03449 and EPDCJKAB_00679 and EPDCJKAB_01330) or (EPDCJKAB_03449 and EPDCJKAB_00679 and EPDCJKAB_03450) | -
CH4tex: Methane Transport(extracellular via diffusion) | methane [extracellular space] ⇌ methane [periplasm] | several | - | - | -
2DGLCtex: 2-Deoxy-D-glucose transport via diffusion (extracellular) | 2-deoxy-D-glucopyranose [extracellular space] ⇌ 2-deoxy-D-glucopyranose [periplasm] | several | - | EPDCJKAB_02406 or EPDCJKAB_03628 or EPDCJKAB_01561 or EPDCJKAB_02944 | -
CBL1tonex: Cob(1)alamin transport via ton system (extermal) | cob(I)alamin(1-) [extracellular space] + hydron [periplasm] → cob(I)alamin(1-) [periplasm] + hydron [cytosol] | several | - | EPDCJKAB_02567 and EPDCJKAB_00720 and EPDCJKAB_00719 and EPDCJKAB_04461 | -
CBItonex: Cobinamide transport via ton system (extermal) | cobinamide [extracellular space] + hydron [periplasm] → cobinamide [periplasm] + hydron [cytosol] | several | - | EPDCJKAB_02567 and EPDCJKAB_00720 and EPDCJKAB_00719 and EPDCJKAB_04461 | -
AI2tex: Ai2 transport, outer membrane | (2R,4S)-2-methyltetrahydrofuran-2,3,3,4-tetrol [extracellular space] ⇌ (2R,4S)-2-methyltetrahydrofuran-2,3,3,4-tetrol [periplasm] | several | - | EPDCJKAB_01561 or EPDCJKAB_02944 or EPDCJKAB_03628 or EPDCJKAB_02406 | -
CS1tex: cesium transport via diffusion | caesium(1+) [extracellular space] ⇌ caesium(1+) [periplasm] | several | - | EPDCJKAB_02944 or EPDCJKAB_01561 or EPDCJKAB_03628 or EPDCJKAB_02406 | -
ADOCBLtonex: Adenosylcobalimin transport via ton system (extermal) | cobamamide [extracellular space] + hydron [periplasm] → cobamamide [periplasm] + hydron [cytosol] | several | - | EPDCJKAB_02567 and EPDCJKAB_00720 and EPDCJKAB_00719 and EPDCJKAB_04461 | -
MEPNtex: methylphosphonic acid transport via diffusion (extracellular to periplasm) | methylphosphonate(1-) [extracellular space] ⇌ methylphosphonate(1-) [periplasm] | several | - | EPDCJKAB_02944 or EPDCJKAB_03628 or EPDCJKAB_01561 or EPDCJKAB_02406 | -
4ABZGLUtex: p-aminobenzoyl glutamate transport via diffusion (extracellular to periplasm) | N-(4-aminobenzoyl)-L-glutamate [extracellular space] ⇌ N-(4-aminobenzoyl)-L-glutamate [periplasm] | several | - | EPDCJKAB_03628 or EPDCJKAB_02406 or EPDCJKAB_01561 or EPDCJKAB_02944 | -
DDCAtexi: Fatty acid (dodecanoate) transport via facilitated irreversible diffusion (extracellular to periplasm) | dodecanoate [extracellular space] → dodecanoate [periplasm] | several | - | GAP | -
TTDCAtexi: Tetradecanoate transport via facilitated irreversible diffusion (extracellular to periplasm) | tetradecanoate [extracellular space] → tetradecanoate [periplasm] | several | - | GAP | -
HDCAtexi: Hexadecanoate transport via facilitated irreversible diffusion (extracellular to periplasm) | hexadecanoate [extracellular space] → hexadecanoate [periplasm] | several | - | GAP | -
OCDCAtexi: Octadecanoate transport via facilitated irreversible diffusion (extracellular to periplasm) | octadecanoate [extracellular space] → octadecanoate [periplasm] | several | - | GAP | -
OCDCEAtexi: Octadecenoate (n-C18:1) transport via facilitated irreversible diffusion (extracellular to periplasm) | oleate [extracellular space] → oleate [periplasm] | several | - | GAP | -
TTDCEAtexi: Tetradecenoate transport via facilitated irreversible diffusion (extracellular to periplasm) | myristoleate [extracellular space] → myristoleate [periplasm] | several | - | GAP | -
HDCEAtexi: Hexadecenoate transport via facilitated irreversible diffusion (extracellular to periplasm) | palmitoleate [extracellular space] → palmitoleate [periplasm] | several | - | GAP | -
DHPStex: 2,3-dihydroxypropane 1-sulfonate transport via diffusion | 3-sulfopropanediol(1-) [extracellular space] ⇌ 3-sulfopropanediol(1-) [periplasm] | several | - | GAP | -
SQtex: sulphoquinovose transport via diffusion | 6-sulfo-alpha-D-quinovose(1-) [extracellular space] ⇌ 6-sulfo-alpha-D-quinovose(1-) [periplasm] | several | - | GAP | -
NOVBCNtpp: Novobiocin transport via TolC system | hydron [periplasm] + novobiocin [periplasm] → hydron [cytosol] + novobiocin [extracellular space] | several | - | (EPDCJKAB_03449 and EPDCJKAB_00679 and EPDCJKAB_01330) or (EPDCJKAB_03449 and EPDCJKAB_00679 and EPDCJKAB_03450) | -
NOVBCNtex: Novobiocin transport via diffusion (extracellular to periplasm) | novobiocin [extracellular space] ⇌ novobiocin [periplasm] | several | - | none (spontaneous) | -
RFAMPtpp: Rifampin transport via TolC system | hydron [periplasm] + rifampicin [periplasm] → hydron [cytosol] + rifampicin [extracellular space] | several | - | (EPDCJKAB_03449 and EPDCJKAB_00679 and EPDCJKAB_03450) or (EPDCJKAB_03449 and EPDCJKAB_00679 and EPDCJKAB_01330) | -
RFAMPtex: Rifampin transport via diffusion (extracellular to periplasm) | rifampicin [extracellular space] ⇌ rifampicin [periplasm] | several | - | none (spontaneous) | -